One subsystem of iCN718 strain model 470.1822, a genome-scale metabolic model of Acinetobacter baumannii strain 470.1822: 19 reactions and 28 genes.

1. Malic enzyme (NAD), EC 1.1.1.38, 1.1.1.39
   L-Malate + NAD+ -> CO2 + NADH + Pyruvate  (cytosol)
   Genes: ABAYE3731 or ABAYE1138

2. Phosphoenolpyruvate synthase, EC 2.7.9.2
   ATP C10H12N5O13P3 + H2O + Pyruvate -> AMP C10H12N5O7P + 2 H+ + Phosphoenolpyruvate + Phosphate  (cytosol)
   Genes: ABAYE1391

3. Phosphoenolpyruvate carboxylase, EC 4.1.1.31
   CO2 + H2O + Phosphoenolpyruvate -> H+ + Oxaloacetate + Phosphate  (cytosol)
   Genes: ABAYE0028

4. Phosphoenolpyruvate carboxykinase (GTP), EC 4.1.1.32
   GTP C10H12N5O14P3 + Oxaloacetate <-> CO2 + GDP C10H12N5O11P2 + Phosphoenolpyruvate  (cytosol)
   Genes: ABAYE0818

5. ITPOXAL
   ITP C10H11N4O14P3 + Oxaloacetate <-> CO2 + IDP C10H11N4O11P2 + Phosphoenolpyruvate  (cytosol)

6. D-lactate dehydrogenase, EC 1.1.1.28
   D-Lactate + NAD+ <-> H+ + NADH + Pyruvate  (cytosol)
   Genes: ABAYE3796

7. L-lactate dehydrogenase, EC 1.1.1.27
   L-Lactate + NAD+ <-> H+ + NADH + Pyruvate  (cytosol)
   Genes: lldD [ABAYE3797]

8. L24DC
   CO2 + Pyruvate <-> Enol-oxaloacetate  (cytosol)
   Genes: ABAYE1027

9. Malic enzyme (NADP), EC 1.1.1.40
   L-Malate + NADP+ -> CO2 + NADPH + Pyruvate  (cytosol)
   Genes: ABAYE3731 or ABAYE1138

10. (S)-Malate:(acceptor) oxidoreductase, EC 1.1.5.4
   FAD + L-Malate -> FADH2 + Oxaloacetate  (cytosol)
   Genes: ABAYE2869

11. Aldehyde dehydrogenase (acetaldehyde, NADP), EC 1.2.1.-, 1.2.1.4, 1.2.1.5
   Acetaldehyde + H2O + NADP+ <-> Acetate + 2 H+ + NADPH  (cytosol)
   Genes: ABAYE1028 or ABAYE1460 or ABAYE2333 or ABAYE2837

12. Acetate kinase, EC 2.7.2.1, 2.7.2.15
   Acetate + ATP C10H12N5O13P3 <-> Acetyl phosphate + ADP C10H12N5O10P2  (cytosol)
   Genes: ABAYE3282

13. Phosphotransacetylase, EC 2.3.1.8
   Acetyl-CoA + Phosphate <-> Acetyl phosphate + CoA  (cytosol)
   Genes: ABAYE1138 or ABAYE3283

14. AADb
   Acetate + ATP C10H12N5O13P3 <-> Acetyl-adenylate + Diphosphate  (cytosol)
   Genes: ABAYE0179 or ABAYE1413 or ABAYE3766

15. AADa
   Acetyl-adenylate + CoA <-> Acetyl-CoA + AMP C10H12N5O7P  (cytosol)
   Genes: ABAYE0179 or ABAYE1413 or ABAYE3766

16. Acetyl-CoA C-acetyltransferase, EC 2.3.1.9
   2 Acetyl-CoA -> Acetoacetyl-CoA + CoA  (cytosol)
   Genes: ABAYE0629 or ABAYE0638 or ABAYE1916 or ABAYE2307

17. 2-alpha-Hydroxyethylthiamine diphosphate lipoamide
   Hydroxy ethyl Thiamin diphosphate + Lipoamide C8H15NOS2 <-> S-Acetyldihydrolipoamide + Thiamine diphosphate  (cytosol)
   Genes: ABAYE0157 or (ABAYE1947 or ABAYE1948)

18. Lactoylglutathione lyase, EC 4.4.1.5
   Reduced glutathione + Methylglyoxal <-> (R)-S-Lactoylglutathione  (cytosol)
   Genes: ABAYE1052

19. Hydroxyacylglutathione hydrolase, EC 3.1.2.6
   H2O + (R)-S-Lactoylglutathione -> Reduced glutathione + H+ + D-Lactate  (cytosol)
   Genes: ABAYE1362 or ABAYE1940

Genes: ABAYE1391, ABAYE3796, ABAYE1138, ABAYE3283, ABAYE3282, ABAYE0028, ABAYE3731, ABAYE0629, ABAYE0638, ABAYE1916, ABAYE2307, ABAYE1052, ABAYE1362, ABAYE1940, lldD, ABAYE2869, ABAYE1028, ABAYE1460, ABAYE2333, ABAYE2837, ABAYE0818, ABAYE0179, ABAYE1413, ABAYE3766, ABAYE0157, ABAYE1947, ABAYE1948, ABAYE1027

Subsystem: Pyruvate metabolism